A KEGG organism pathway
Organism: Cereibacter sphaeroides 2.4.1 (Prokaryotes > Bacteria > Alphaproteobacteria > Cereibacter)
The steps and any description are KEGG's general ones. This genome's genes are matched to them by orthology.

## Reaction sequence 1
Step 1: D-Glyceraldehyde 3-phosphate + Pyruvate <=> 1-Deoxy-D-xylulose 5-phosphate. Pyruvate + D-Glyceraldehyde 3-phosphate <=> 1-Deoxy-D-xylulose 5-phosphate + CO2 (R05636, EC 2.2.1.7). Catalysed by 1-deoxy-D-xylulose-5-phosphate synthase: dxsA (RSP_0254), Dxs (RSP_1134).
Step 2: 1-Deoxy-D-xylulose 5-phosphate => 2-C-Methyl-D-erythritol 4-phosphate. 2-C-Methyl-D-erythritol 4-phosphate + NADP+ <=> 1-Deoxy-D-xylulose 5-phosphate + NADPH + H+ (R05688, EC 1.1.1.267). Catalysed by 1-deoxy-D-xylulose-5-phosphate reductoisomerase: dxr (RSP_2709).
Step 3: 2-C-Methyl-D-erythritol 4-phosphate => 4-(Cytidine 5'-diphospho)-2-C-methyl-D-erythritol. 2-C-Methyl-D-erythritol 4-phosphate + CTP <=> 4-(Cytidine 5'-diphospho)-2-C-methyl-D-erythritol + Diphosphate (R05633, EC 2.7.7.60). Catalysed by 2-C-methyl-D-erythritol 4-phosphate cytidylyltransferase: ispD (RSP_2835).
Step 4: 4-(Cytidine 5'-diphospho)-2-C-methyl-D-erythritol => 2-Phospho-4-(cytidine 5'-diphospho)-2-C-methyl-D-erythritol. 4-(Cytidine 5'-diphospho)-2-C-methyl-D-erythritol + ATP <=> 2-Phospho-4-(cytidine 5'-diphospho)-2-C-methyl-D-erythritol + ADP (R05634, EC 2.7.1.148). Catalysed by 4-diphosphocytidyl-2-C-methyl-D-erythritol kinase: ispE (RSP_1779).
Step 5: 2-Phospho-4-(cytidine 5'-diphospho)-2-C-methyl-D-erythritol => 2-C-Methyl-D-erythritol 2,4-cyclodiphosphate. 2-Phospho-4-(cytidine 5'-diphospho)-2-C-methyl-D-erythritol <=> 2-C-Methyl-D-erythritol 2,4-cyclodiphosphate + CMP (R05637, EC 4.6.1.12). Catalysed by 2-C-methyl-D-erythritol 2,4-cyclodiphosphate synthase: ispF (RSP_6071).
Step 6: 2-C-Methyl-D-erythritol 2,4-cyclodiphosphate => 1-Hydroxy-2-methyl-2-butenyl 4-diphosphate. 2-C-Methyl-D-erythritol 2,4-cyclodiphosphate + 2 Reduced ferredoxin <=> 1-Hydroxy-2-methyl-2-butenyl 4-diphosphate + H2O + 2 Oxidized ferredoxin (R08689, EC 1.17.7.1). Catalysed by (E)-4-hydroxy-3-methylbut-2-enyl-diphosphate synthase: gcpE (RSP_2982). Alternatively: 1-Hydroxy-2-methyl-2-butenyl 4-diphosphate + H2O + Oxidized flavodoxin <=> 2-C-Methyl-D-erythritol 2,4-cyclodiphosphate + Reduced flavodoxin (R10859, EC 1.17.7.3). Catalysed by (E)-4-hydroxy-3-methylbut-2-enyl-diphosphate synthase: gcpE.
Step 7: 1-Hydroxy-2-methyl-2-butenyl 4-diphosphate => Isopentenyl diphosphate. 1-Hydroxy-2-methyl-2-butenyl 4-diphosphate + 2 Reduced ferredoxin + 2 H+ <=> Isopentenyl diphosphate + 2 Oxidized ferredoxin + H2O (R05884, EC 1.17.7.4). Catalysed by 4-hydroxy-3-methylbut-2-en-1-yl diphosphate reductase: LytB (RSP_1666).
Step 8: Isopentenyl diphosphate <=> Dimethylallyl diphosphate (R01123, EC 5.3.3.2). Catalysed by isopentenyl-diphosphate Delta-isomerase: RSP_0276.

## Reaction sequence 2
Step 1: Dimethylallyl diphosphate + Isopentenyl diphosphate => Geranyl diphosphate. Dimethylallyl diphosphate + Isopentenyl diphosphate <=> Diphosphate + Geranyl diphosphate (R01658, EC 2.5.1.1). Catalysed by farnesyl diphosphate synthase: ispA (RSP_1135); geranylgeranyl diphosphate synthase, type II: crtE (RSP_0265).
Step 2: Geranyl diphosphate + Isopentenyl diphosphate => trans,trans-Farnesyl diphosphate. Geranyl diphosphate + Isopentenyl diphosphate <=> Diphosphate + trans,trans-Farnesyl diphosphate (R02003, EC 2.5.1.10). Catalysed by farnesyl diphosphate synthase: ispA; geranylgeranyl diphosphate synthase, type II: crtE.
Step 3: trans,trans-Farnesyl diphosphate + Isopentenyl diphosphate => Geranylgeranyl diphosphate. trans,trans-Farnesyl diphosphate + Isopentenyl diphosphate <=> Diphosphate + Geranylgeranyl diphosphate (R02061, EC 2.5.1.29). Catalysed by geranylgeranyl diphosphate synthase, type II: crtE.

## Further reactions
Acetyl-CoA <=> Acetoacetyl-CoA. 2 Acetyl-CoA <=> CoA + Acetoacetyl-CoA (R00238, EC 2.3.1.9). Catalysed by acetyl-CoA C-acetyltransferase: RSP_0745, RSP_1354, RSP_2197, RSP_3184.
trans-Anhydromevalonate 5-phosphate => Isopentenyl phosphate. trans-Anhydromevalonate 5-phosphate <=> Isopentenyl phosphate + CO2 (R12895, EC 4.1.1.126). Catalysed by flavin prenyltransferase: RSP_0468.
1-Hydroxy-2-methyl-2-butenyl 4-diphosphate => Dimethylallyl diphosphate. Dimethylallyl diphosphate + 2 Oxidized ferredoxin + H2O <=> 1-Hydroxy-2-methyl-2-butenyl 4-diphosphate + 2 Reduced ferredoxin + 2 H+ (R08210, EC 1.17.7.4). Catalysed by 4-hydroxy-3-methylbut-2-en-1-yl diphosphate reductase: LytB.
trans,trans-Farnesyl diphosphate => di-trans,poly-cis-Undecaprenyl diphosphate. trans,trans-Farnesyl diphosphate + 8 Isopentenyl diphosphate <=> di-trans,poly-cis-Undecaprenyl diphosphate + 8 Diphosphate (R06447, EC 2.5.1.31). Catalysed by undecaprenyl diphosphate synthase: uppS (RSP_2707).
trans,trans-Farnesyl diphosphate => all-trans-Octaprenyl diphosphate. trans,trans-Farnesyl diphosphate + 5 Isopentenyl diphosphate <=> all-trans-Octaprenyl diphosphate + 5 Diphosphate (R09248, EC 2.5.1.90). Catalysed by octaprenyl-diphosphate synthase: RSP_0750.
Geranylgeranyl diphosphate => Phytyl diphosphate. Geranylgeranyl diphosphate + 3 H+ + 3 NADPH <=> Phytyl diphosphate + 3 NADP+ (R02063, EC 1.3.1.83). Catalysed by geranylgeranyl diphosphate/geranylgeranyl-bacteriochlorophyllide a reductase: bchP (RSP_0277).

Name of this pathway: Terpenoid backbone biosynthesis - Cereibacter sphaeroides 2.4.1
KEGG pathway rsp00900
Class: Metabolism > Metabolism of terpenoids and polyketides

Terpenoids, also known as isoprenoids, are a large class of natural products consisting of isoprene (C5) units. There are two biosynthetic pathways, the mevalonate pathway and the non-mevalonate pathway or the MEP/DOXP pathway, for the terpenoid building blocks: isopentenyl diphosphate (IPP) and dimethylallyl diphosphate (DMAPP). The action of prenyltransferases then generates higher-order building blocks: geranyl diphosphate (GPP), farsenyl diphosphate (FPP), and geranylgeranyl diphosphate (GGPP), which are the precursors of monoterpenoids (C10), sesquiterpenoids (C15), and diterpenoids (C20), respectively. Condensation of these building blocks gives rise to the precursors of sterols (C30) and carotenoids (C40). The MEP/DOXP pathway is absent in higher animals and fungi, but in green plants the MEP/DOXP and mevalonate pathways co-exist in separate cellular compartments. The MEP/DOXP pathway, operating in the plastids, is responsible for the formation of essential oil monoterpenes and linalyl acetate, some sesquiterpenes, diterpenes, and carotenoids and phytol. The mevalonate pathway, operating in the cytosol, gives rise to triterpenes, sterols, and most sesquiterpenes.

## Modules complete in this genome
C10-C20 isoprenoid biosynthesis, bacteria (M00364)
C5 isoprenoid biosynthesis, non-mevalonate pathway (M00096)
